Lactobacillus salivarius strain KLF004 (Tjmoutinho/Lactobacillus): Geraniol degradation
Organism: Ligilactobacillus salivarius
5 reactions and 3 genes.
The model file names no subsystems; reactions are grouped by the subsystem or pathway that their identifiers have in BiGG, VMH, KEGG or MetaCyc, so a group may be only a fragment of its pathway.

1. rxn07875, EC 1.2.1.-, 1.2.1.86
   H2O + NAD + Geranial <-> NADH + 2 H+ + Geranic acid  (cytosol)
   Genes: 1624__SBML_DOTZSBML_DOT__peg_._317

2. 3-hydroxy-3-(4-methylpent-3-en-1-yl)glutaryl-CoA acetate-lyase (7-methyl-3-oxooct-6-enoyl-CoA-forming), EC 4.1.3.26, 4.1.3.4
   3-Hydroxy-3-(4-methylpent-3-en-1-yl)glutaryl-CoA <-> Acetate + 7-Methyl-3-oxo-6-octenoyl-CoA  (cytosol)
   Genes: 1624__SBML_DOTZSBML_DOT__peg_._1362

3. rxn07876, EC 1.2.1.-
   H2O + NAD + (R)-(+)-Citronellal <-> NADH + 2 H+ + Citronellate  (cytosol)
   Genes: 1624__SBML_DOTZSBML_DOT__peg_._317

4. rxn07885, EC 1.2.1.-
   H2O + NAD + (S)-(-)-Citronellal <-> NADH + 2 H+ + Citronellate  (cytosol)
   Genes: 1624__SBML_DOTZSBML_DOT__peg_._317

5. 3-hydroxy-5-methylhex-4-enoyl-CoA:NAD+ oxidoreductase, EC 1.1.1.35
   NAD + 3-Hydroxy-5-methylhex-4-enoyl-CoA <-> NADH + H+ + 5-Methyl-3-oxo-4-hexenoyl-CoA  (cytosol)
   Genes: 1624__SBML_DOTZSBML_DOT__peg_._53

Genes: 1624__SBML_DOTZSBML_DOT__peg_._317, 1624__SBML_DOTZSBML_DOT__peg_._1362, 1624__SBML_DOTZSBML_DOT__peg_._53